1496.3128.PATRIC.KEGGprot.bhi (csbl/cdifficile_diet_interactions): Glycine, serine and threonine metabolism
Organism: an organism or community that the file does not name
20 reactions and 32 genes.
The model file names no subsystems; reactions are grouped by the subsystem or pathway that their identifiers have in BiGG, VMH, KEGG or MetaCyc, so a group may be only a fragment of its pathway.
Gene identifiers with a prefix, such as cdf:CD630_20540, appear to be sequence matches in KEGG and can belong to other species.

- ATP + L-Aspartate ⇌ ADP + 4-Phospho-L-aspartate in the cytosol. Aspartate Kinase (EC 2.7.2.4), encoded by cdf:CD630_20540 or cdc:CD196_1185.
- NADPH + H+ + 4-Phospho-L-aspartate ⇌ NADP + Phosphate + L-Aspartate4-semialdehyde in the cytosol. Aspartate-Semialdehyde Dehydrogenase (EC 1.2.1.11), encoded by cdf:CD630_32240 or kci:CKCE_0405.
- NAD + L-Homoserine ⇌ L-Aspartate4-semialdehyde + NADH + H+ in the cytosol. Homoserine Dehydrogenase (EC 1.1.1.3), encoded by cfu:CFU_2457 or cdc:CD196_1025 or cdc:CD196_1502.
- NADP + L-Homoserine ⇌ NADPH + H+ + L-Aspartate4-semialdehyde in the cytosol. Homoserine Dehydrogenase (EC 1.1.1.3), encoded by cfu:CFU_2457 or cdc:CD196_1025 or cdc:CD196_1502.
- L-Glutamate + L-Aspartate4-semialdehyde ⇌ L-2,4-Diaminobutyrate + 2-Oxoglutarate in the cytosol. L-2,4-diaminobutyrate:2-oxoglutarate 4-aminotransferase (EC 2.6.1.-, 2.6.1.76), encoded by pbh:AAW51_2718.
- L-Glutamate + Glyoxalate ⇌ 2-Oxoglutarate + Glycine in the cytosol. Glycine Transaminase (EC 2.6.1.4, 2.6.1.44), encoded by pcl:Pcal_1612 or cex:CSE_12940.
- L-Allothreonine ⇌ Acetaldehyde + Glycine in the cytosol. Rxn0-5234.M.Chlamyexp.L-Allo-Threonine (EC 4.1.2.48, 4.1.2.49, 4.1.2.5), encoded by cdc:CD196_2431.
- L-Threonine ⇌ Glycine + Acetaldehyde in the cytosol. Threonine Aldolase (EC 4.1.2.5), encoded by cdc:CD196_2431.
- L-Serine + Tetrahydrofolate ⇌ H2O + Glycine + 5-10-Methylenetetrahydrofolate in the cytosol. 5,10-Methylenetetrahydrofolate:glycine hydroxymethyltransferase (EC 2.1.2.1), encoded by cdf:CD630_28340 or cdc:CD196_2568.
- Glyoxalate + L-Serine ⇌ Hydroxypyruvate + Glycine in the cytosol. Serine--Glyoxylate Aminotransferase (EC 2.6.1.45), encoded by pcl:Pcal_1612 or cex:CSE_12940.
- Pyruvate + L-Serine ⇌ L-Alanine + Hydroxypyruvate in the cytosol. Serine--Pyruvate Aminotransferase (EC 2.6.1.51), encoded by pcl:Pcal_1612 or cex:CSE_12940.
- Creatine + H2O → Urea + Sarcosine in the cytosol. Creatine amidinohydrolase (EC 3.5.3.3), encoded by apm:HIMB5_00002710 or cfn:CFAL_02435 or mamo:A6B35_32655.
- NAD + 3-Phosphoglycerate ⇌ 3-Phosphonooxypyruvate + NADH + H+ in the cytosol. Phosphoglycerate Dehydrogenase (EC 1.1.1.95), encoded by lku:APS55_04210 or cdf:CD630_09950.
- Ectoine + H2O ⇌ (2S)-2-acetamido-4-aminobutanoate in the cytosol. R09800 (EC 3.5.4.44), encoded by amt:Amet_1194 or bco:Bcell_3360 or keb:GXN75_13265 or bkw:BkAM31D_11445.
- phosphoserine + H2O → Phosphate + L-Serine in the cytosol. L-O-Phosphoserine phosphohydrolase (EC 3.1.3.3), encoded by fpl:Ferp_0598 or pdc:CDIF630_02014.
- L-Serine → NH3 + Pyruvate in the cytosol. L-Serine Ammonia-Lyase (EC 4.2.1.13, 4.3.1.17, 4.3.1.19), encoded by cdf:CD630_32220 or cdf:CD630_25140.
- D-Serine → NH3 + Pyruvate in the cytosol. D-Serine Ammonia-Lyase (EC 4.3.1.18), encoded by ppr:PBPRA1270.
- ATP + L-Homoserine → ADP + H+ + O-Phospho-L-homoserine in the cytosol. ATP:L-homoserine O-phosphotransferase (EC 2.7.1.39), encoded by hsw:Hsw_PA0101 or cdc:CD196_1983.
- O-Phospho-L-homoserine + H2O → Phosphate + L-Threonine in the cytosol. O-Phospho-L-homoserine phospho-lyase (adding water) (EC 4.2.3.1, 4.2.99.2), encoded by cdc:CD196_1982 or bcg:BCG9842_B3356.
- NAD + L-Threonine ⇌ L-2-Amino-acetoacetate + NADH + H+ in the cytosol. L-Threonine:NAD+ oxidoreductase (EC 1.1.1.103), encoded by fek:C1H87_02770.